One subsystem of AGORA2 Enterococcus faecalis TX1341, a genome-scale metabolic model of Enterococcus faecalis TX1341, version 2.01: 11 reactions and 13 genes.

- N6-(1,2-Dicarboxyethyl)-AMP <=> AMP + Fumarate in the cytosol. adenylsuccinate lyase (EC 4.3.2.2), encoded by (HMPREF9517_RS18035 or WP_002356808.1) or (WP_002356808.1 or HMPREF9517_RS18035).
- (S)-2-[5-Amino-1-(5-phospho-D-ribosyl)imidazole-4-carboxamido]succinate <=> 5-Amino-1-(5-Phospho-D-ribosyl)imidazole-4-carboxamide + Fumarate in the cytosol. adenylosuccinate lyase (EC 4.3.2.2), encoded by (WP_002356808.1 or HMPREF9517_RS18035) or (WP_002356808.1 or HMPREF9517_RS18035).
- 10-Formyltetrahydrofolate + 5-Amino-1-(5-Phospho-D-ribosyl)imidazole-4-carboxamide <=> 5-Formamido-1-(5-phospho-D-ribosyl)imidazole-4-carboxamide + 5,6,7,8-Tetrahydrofolate in the cytosol. Phosphoribosylaminoimidazolecarboxamide Formyltransferase (EC 2.1.2.3), encoded by 749514.3.1942_12.peg.
- Water + IMP <=> 5-Formamido-1-(5-phospho-D-ribosyl)imidazole-4-carboxamide in the cytosol. IMP Cyclohydrolase (EC 2.1.2.3, 3.5.4.10), encoded by 749514.3.1942_12.peg.
- L-glutamine + Water + 5-Phospho-alpha-D-ribose 1-diphosphate => L-glutamate + Diphosphate + 5-Phospho-beta-D-ribosylamine in the cytosol. Glutamine Phosphoribosyldiphosphate Amidotransferase (EC 2.4.2.14), encoded by 749514.3.1939.peg.
- ATP + Glycine + 5-Phospho-beta-D-ribosylamine => ADP + N1-(5-Phospho-D-ribosyl)glycinamide + proton + hydrogenphosphate in the cytosol. phosphoribosylglycinamide synthetase (EC 6.3.4.13), encoded by 749514.3.1943.peg.
- 10-Formyltetrahydrofolate + N1-(5-Phospho-D-ribosyl)glycinamide => N2-Formyl-N1-(5-phospho-D-ribosyl)glycinamide + proton + 5,6,7,8-Tetrahydrofolate in the cytosol. phosphoribosylglycinamide formyltransferase, irreversible (EC 2.1.2.2), encoded by 749514.3.1941_3.peg.
- ATP + N2-Formyl-N1-(5-phospho-D-ribosyl)glycinamide + L-glutamine + Water => ADP + 2-(Formamido)-N1-(5-phospho-D-ribosyl)acetamidine + L-glutamate + proton + hydrogenphosphate in the cytosol. Phosphoribosylformylglycinamidine Synthase (EC 6.3.5.3), encoded by 749514.3.1936_7.peg or 749514.3.1937_6.peg.
- ATP + 2-(Formamido)-N1-(5-phospho-D-ribosyl)acetamidine => ADP + 5-amino-1-(5-phospho-D-ribosyl)imidazole + 2 proton + hydrogenphosphate in the cytosol. phosphoribosylaminoimidazole synthase (EC 6.3.3.1), encoded by 749514.3.1940_8.peg.
- 5-amino-1-(5-phospho-D-ribosyl)imidazole + ATP + Bicarbonate => 5-amino-1-(5-phospho-D-ribosyl)imidazole-4-carboxylate + ADP + proton + hydrogenphosphate in the cytosol. Phosphoribosylaminoimidazole carboxylase (EC 4.1.1.21), encoded by 749514.3.1933_22.peg or 749514.3.1934_9.peg or 749514.3.2823_9.peg.
- 5-amino-1-(5-phospho-D-ribosyl)imidazole-4-carboxylate + L-aspartate + ATP => (S)-2-[5-Amino-1-(5-phospho-D-ribosyl)imidazole-4-carboxamido]succinate + ADP + proton + hydrogenphosphate in the cytosol. phosphoribosylaminoimidazolesuccinocarboxamide synthase (EC 6.3.2.6), encoded by 749514.3.1935_10.peg.

Genes: HMPREF9517_RS18035, WP_002356808.1, 749514.3.1942_12.peg, 749514.3.1933_22.peg, 749514.3.1934_9.peg, 749514.3.2823_9.peg, 749514.3.1941_3.peg, 749514.3.1939.peg, 749514.3.1943.peg, 749514.3.1940_8.peg, 749514.3.1935_10.peg, 749514.3.1936_7.peg, 749514.3.1937_6.peg

Subsystem: Purine synthesis